A KEGG organism pathway
Organism: Bacillus subtilis XF-1 (Prokaryotes > Bacteria > Bacilli > Bacillus)
Derived from the reference map by orthology, which does not show that the pathway is active here.

## Interactions and regulation (reference wiring, genes placed by orthology)
dltD binds dltB.
dltC binds D-Alanine.

## Genes
C663_2597: hypothetical protein [K01448; EC 3.5.1.28]
lytC (C663_3448): putative N-acetylmuramoyl-L-alanine amidase [K01448; EC 3.5.1.28]
cwlC (C663_1790): N-acetylmuramoyl-L-alanine amidase [K01448; EC 3.5.1.28]
C663_2300: hypothetical protein [K01448; EC 3.5.1.28]
cwlD (C663_0152): N-acetylmuramoyl-L-alanine amidase [K01448; EC 3.5.1.28]
htrA (C663_1328): serine protease Do (heat-shock protein) [K04771; EC 3.4.21.107]
yvtA (C663_3161): HtrA-like serine protease [K04771; EC 3.4.21.107]
dltA (C663_3763): D-alanine--poly(phosphoribitol) ligase subunit 1 [K03367; EC 6.1.1.13]
dltB (C663_3764): putative D-alanine esterase for lipoteichoic acid and wall teichoic acid [K03739]
dltC (C663_3765): D-alanine--poly(phosphoribitol) ligase subunit 2 [K14188; EC 6.1.1.13]
dltD (C663_3766): putative D-alanine esterase for lipoteichoic acid and wall teichoic acid synthesis [K03740]
mprF (C663_0865): factor involved in lysinylation of phospholipids [K14205; EC 2.3.2.3]

Name of this pathway: Cationic antimicrobial peptide (CAMP) resistance - Bacillus subtilis XF-1
KEGG pathway bsx01503
Class: Human Diseases > Drug resistance: antimicrobial
